# Cardiolipin Biosynthesis CL(11:0/16:0/i-18:0/19:0) (PW186524)

Organism: Homo sapiens
Category: Metabolic

## Summary
Cardiolipin (CL) is an important component of the inner mitochondrial membrane where it constitutes about 20% of the total lipid composition. It is essential for the optimal function of numerous enzymes that are involved in mitochondrial energy metabolism (Wikipedia). Cardiolipin biosynthesis occurs mainly in the mitochondria, but there also exists an alternative synthesis route for CDP-diacylglycerol that takes place in the endoplasmic reticulum. This second route may supplement this pathway. All membrane-localized enzymes are coloured dark green in the image. First, dihydroxyacetone phosphate (or glycerone phosphate) from glycolysis is used by the cytosolic enzyme glycerol-3-phosphate dehydrogenase [NAD(+)] to synthesize sn-glycerol 3-phosphate. Second, the mitochondrial outer membrane enzyme glycerol-3-phosphate acyltransferase esterifies an acyl-group to the sn-1 position of sn-glycerol 3-phosphate to form 1-acyl-sn-glycerol 3-phosphate (lysophosphatidic acid or LPA). Third, the enzyme 1-acyl-sn-glycerol-3-phosphate acyltransferase converts LPA into phosphatidic acid (PA or 1,2-diacyl-sn-glycerol 3-phosphate) by esterifying an acyl-group to the sn-2 position of the glycerol backbone. PA is then transferred to the inner mitochondrial membrane to continue cardiolipin synthesis. Fourth, magnesium-dependent phosphatidate cytidylyltransferase catalyzes the conversion of PA into CDP-diacylglycerol. Fifth, CDP-diacylglycerol--glycerol-3-phosphate 3-phosphatidyltransferase synthesizes phosphatidylglycerophosphate (PGP). Sixth, phosphatidylglycerophosphatase and protein-tyrosine phosphatase dephosphorylates PGP to form phosphatidylglycerol (PG). Last, cardiolipin synthase catalyzes the synthesis of cardiolipin by transferring a phosphatidyl group from a second CDP-diacylglycerol to PG. It requires a divalent metal cation cofactor.

## References
PMID 16678169, PMID 21173190, PMID 22409430, PMID 18238778, PMID 16460752